Pathway: Pyruvate metabolism - Enterococcus faecium DO
KEGG pathway efu00620
Organism: Enterococcus faecium DO (Prokaryotes > Bacteria > Bacilli > Enterococcus)
Projected from a reference pathway through KEGG orthologs, so not all of it need apply to this organism.
Class: Metabolism > Carbohydrate metabolism

## Pyruvate oxidation, pyruvate => acetyl-CoA (module M00307, complete in this genome)
(1) Pyruvate + Thiamin diphosphate => 2-(alpha-Hydroxyethyl)thiamine diphosphate. Pyruvate + Thiamin diphosphate <=> 2-(alpha-Hydroxyethyl)thiamine diphosphate + CO2 (R00014, EC 1.2.4.1). Catalysed by pyruvate dehydrogenase E1 component subunit alpha: pdhA (HMPREF0351_11225); pyruvate dehydrogenase E1 component subunit beta: pdhB (HMPREF0351_11226).
(2) 2-(alpha-Hydroxyethyl)thiamine diphosphate + Enzyme N6-(lipoyl)lysine <=> [Dihydrolipoyllysine-residue acetyltransferase] S-acetyldihydrolipoyllysine + Thiamin diphosphate (R03270, EC 1.2.4.1). Catalysed by pyruvate dehydrogenase E1 component subunit alpha: pdhA; pyruvate dehydrogenase E1 component subunit beta: pdhB.
(3) [Dihydrolipoyllysine-residue acetyltransferase] S-acetyldihydrolipoyllysine <=> Acetyl-CoA + Enzyme N6-(dihydrolipoyl)lysine. Acetyl-CoA + Enzyme N6-(dihydrolipoyl)lysine <=> CoA + [Dihydrolipoyllysine-residue acetyltransferase] S-acetyldihydrolipoyllysine (R02569, EC 2.3.1.12). Catalysed by pyruvate dehydrogenase E2 component (dihydrolipoyllysine-residue acetyltransferase): aceF (HMPREF0351_11227).
  Alternative to steps 1-3: Pyruvate => Acetyl-CoA. Pyruvate + CoA + NAD+ <=> Acetyl-CoA + CO2 + NADH + H+ (R00209, EC 1.2.1.104). Catalysed by pyruvate dehydrogenase E1 component subunit alpha: pdhA; pyruvate dehydrogenase E1 component subunit beta: pdhB; dihydrolipoyl dehydrogenase: lpdA (HMPREF0351_11228); pyruvate dehydrogenase E2 component (dihydrolipoyllysine-residue acetyltransferase): aceF. Alternatively: 2 Reduced ferredoxin + Acetyl-CoA + CO2 + 2 H+ <=> 2 Oxidized ferredoxin + Pyruvate + CoA (R01196, EC 1.2.7.1). Catalysed by pyruvate-ferredoxin/flavodoxin oxidoreductase: nifJ (HMPREF0351_11628). Alternatively: Pyruvate + CoA + Oxidized flavodoxin <=> Acetyl-CoA + CO2 + Reduced flavodoxin (R10866, EC 1.2.8.1). Catalysed by pyruvate-ferredoxin/flavodoxin oxidoreductase: nifJ.
(4) Enzyme N6-(dihydrolipoyl)lysine <=> Enzyme N6-(lipoyl)lysine. Enzyme N6-(dihydrolipoyl)lysine + NAD+ <=> Enzyme N6-(lipoyl)lysine + NADH + H+ (R07618, EC 1.8.1.4). Catalysed by dihydrolipoyl dehydrogenase: lpdA.

## Phosphate acetyltransferase-acetate kinase pathway, acetyl-CoA => acetate (module M00579, complete in this genome)
(1) Acetyl-CoA <=> Acetyl phosphate. Acetyl-CoA + Orthophosphate <=> CoA + Acetyl phosphate (R00230, EC 2.3.1.8). Catalysed by phosphate acetyltransferase: pta (HMPREF0351_10676).
(2) Acetyl phosphate <=> Acetate. ATP + Acetate <=> ADP + Acetyl phosphate (R00315, EC 2.7.2.1). Catalysed by acetate kinase: ackA (HMPREF0351_12451).

## Further reactions
  Phosphoenolpyruvate => Pyruvate. ATP + Pyruvate <=> ADP + Phosphoenolpyruvate (R00200, EC 2.7.1.40). Catalysed by pyruvate kinase: pyk (HMPREF0351_11002).
  Pyruvate => Acetyl phosphate. Pyruvate + Orthophosphate + Oxygen <=> Acetyl phosphate + Hydrogen peroxide + CO2 (R00207, EC 1.2.3.3). Catalysed by pyruvate oxidase: poxB (HMPREF0351_10017).
  Acetyl phosphate => Acetate. Acetyl phosphate + H2O <=> Acetate + Orthophosphate (R00317, EC 3.6.1.7). Catalysed by acylphosphatase: acyP (HMPREF0351_11911).
  Acetyl-CoA + Formate <=> Pyruvate. Acetyl-CoA + Formate <=> CoA + Pyruvate (R00212, EC 2.3.1.54). Catalysed by formate C-acetyltransferase: pflB (HMPREF0351_11148).
  Pyruvate => Oxaloacetate. ATP + Pyruvate + HCO3- <=> ADP + Orthophosphate + Oxaloacetate (R00344, EC 6.4.1.1). Catalysed by pyruvate carboxylase: pycA (HMPREF0351_11235).
  Acetyl-CoA => Malonyl-CoA. ATP + Acetyl-CoA + HCO3- <=> ADP + Orthophosphate + Malonyl-CoA (R00742, EC 6.4.1.2). Catalysed by acetyl-CoA carboxylase, biotin carboxylase subunit: accC (HMPREF0351_10976); acetyl-CoA carboxylase carboxyl transferase subunit alpha: accA (HMPREF0351_10978); acetyl-CoA carboxylase carboxyl transferase subunit beta: accD (HMPREF0351_10977); acetyl-CoA carboxylase biotin carboxyl carrier protein: accB (HMPREF0351_10974).
  Oxaloacetate <=> Phosphoenolpyruvate. ATP + Oxaloacetate <=> ADP + Phosphoenolpyruvate + CO2 (R00341, EC 4.1.1.49). Catalysed by phosphoenolpyruvate carboxykinase (ATP): pck (HMPREF0351_10504).
  Phosphoenolpyruvate => Pyruvate. Nucleoside triphosphate + Pyruvate <=> NDP + Phosphoenolpyruvate (R02320, EC 2.7.1.40). Catalysed by pyruvate kinase: pyk.
  (S)-Malate => (S)-Lactate. (S)-Malate <=> (S)-Lactate + CO2 (R11074, EC 4.1.1.101). Catalysed by malolactic enzyme: sfcA (HMPREF0351_12120).
  (S)-Lactate <=> Pyruvate. (S)-Lactate + NAD+ <=> Pyruvate + NADH + H+ (R00703, EC 1.1.1.27). Catalysed by L-lactate dehydrogenase: HMPREF0351_11377, ldh (HMPREF0351_12554).
  Acetaldehyde <=> Acetyl-CoA. Acetaldehyde + CoA + NAD+ <=> Acetyl-CoA + NADH + H+ (R00228, EC 1.2.1.10). Catalysed by acetaldehyde dehydrogenase / alcohol dehydrogenase: aad (HMPREF0351_10204).
  Ethanol <=> Acetaldehyde. Ethanol + NAD+ <=> Acetaldehyde + NADH + H+ (R00754, EC 1.1.1.1). Catalysed by S-(hydroxymethyl)glutathione dehydrogenase / alcohol dehydrogenase: fdh (HMPREF0351_10336); acetaldehyde dehydrogenase / alcohol dehydrogenase: aad.
  (R)-S-Lactoylglutathione => (R)-Lactate. (R)-S-Lactoylglutathione + H2O <=> Glutathione + (R)-Lactate (R01736, EC 3.1.2.6). Catalysed by hydroxyacylglutathione hydrolase: gloB (HMPREF0351_11255).
  (R)-S-Lactoylglutathione <=> Methylglyoxal. (R)-S-Lactoylglutathione <=> Glutathione + Methylglyoxal (R02530, EC 4.4.1.5). Catalysed by lactoylglutathione lyase: HMPREF0351_10373, gloA3 (HMPREF0351_12081), gloA2 (HMPREF0351_11790), gloA (HMPREF0351_11571).

## Modules complete in this genome
  Phosphate acetyltransferase-acetate kinase pathway, acetyl-CoA => acetate (M00579)
  Pyruvate oxidation, pyruvate => acetyl-CoA (M00307)
